One subsystem of Path2Models BMID000000140855, a genome-scale metabolic model of Capnocytophaga canimorsus (strain 5): 71 reactions and 74 genes.
The model assigns no subsystems; reactions are grouped by the KEGG pathway of their KEGG reaction, so a group may be only a fragment of its pathway. Arrows are two-way because the pipeline did not curate directions.

1. ATP:UMP phosphotransferase, EC 2.7.4.14, 2.7.4.22, 2.7.4.25, 2.7.4.4
   UDP + ADP ⇌ ATP + UMP(2-)  (intracellular)
   Genes: Ccan_05500 or Ccan_05560 or MetaCyc_GH4O_563_MONOMER or MetaCyc_GH4O_569_MONOMER
   KEGG R00158

2. UMP:diphosphate phospho-alpha-D-ribosyltransferase, EC 2.4.2.9
   uracil + 5-phosphoribosyl diphosphate ⇌ diphosphate(3-) + UMP(2-)  (intracellular)
   Genes: Ccan_09680 or Ccan_14870 or Ccan_21960 or MetaCyc_GH4O_997_MONOMER or MetaCyc_GH4O_1528_MONOMER or MetaCyc_GH4O_2252_MONOMER
   KEGG R00966

3. Orotidine-5'-phosphate:diphosphate phospho-alpha-D-ribosyl-transferase, EC 2.4.2.10
   orotate + 5-phosphoribosyl diphosphate ⇌ diphosphate(3-) + orotidine 5'-phosphate(3-)  (intracellular)
   Genes: Ccan_14940 or MetaCyc_GH4O_1535_MONOMER
   KEGG R01870

4. orotidine-5'-phosphate carboxy-lyase (UMP-forming), EC 4.1.1.23
   H(+) + orotidine 5'-phosphate(3-) ⇌ CO(2) + UMP(2-)  (intracellular)
   Genes: Ccan_08430 or MetaCyc_GH4O_869_MONOMER
   KEGG R00965

5. ATP:uridine 5'-phosphotransferase, EC 2.7.1.48
   H(+) + ADP + UMP(2-) ⇌ uridine + ATP  (intracellular)
   Genes: Ccan_09630 or MetaCyc_GH4O_992_MONOMER
   KEGG R00964

6. UTP:uridine 5'-phosphotransferase, EC 2.7.1.48
   2 H(+) + UDP + UMP(2-) ⇌ UTP (3-) + uridine  (intracellular)
   Genes: Ccan_09630
   KEGG R00967

7. GTP:uridine 5'-phosphotransferase, EC 2.7.1.48
   H(+) + uridine + GTP ⇌ H(+) + GDP(2-) + UMP(2-)  (intracellular)
   Genes: Ccan_09630 or MetaCyc_GH4O_992_MONOMER
   KEGG R00968

8. GTP:cytidine 5'-phosphotransferase, EC 2.7.1.-, 2.7.1.48
   H(+) + cytidine + GTP ⇌ H(+) + GDP(2-) + CMP  (intracellular)
   Genes: Ccan_09630
   KEGG R00517

9. ITP:uridine 5'-phosphotransferase, EC 2.7.1.48
   2 H(+) + UMP(2-) + IDP ⇌ uridine + ITP(3-)  (intracellular)
   Genes: Ccan_09630
   KEGG R00970

10. ITP:cytidine 5'-phosphotransferase, EC 2.7.1.48
   2 H(+) + CMP + IDP ⇌ cytidine + ITP(3-)  (intracellular)
   Genes: Ccan_09630
   KEGG R00962

11. ATP:cytidine 5'-phosphotransferase, EC 2.7.1.-, 2.7.1.48, 2.7.1.76
   H(+) + CMP + ADP ⇌ ATP + cytidine  (intracellular)
   Genes: Ccan_09630
   KEGG R00513

12. UTP:cytidine 5'-phosphotransferase, EC 2.7.1.48
   2 H(+) + UDP + CMP ⇌ UTP (3-) + cytidine  (intracellular)
   Genes: Ccan_09630
   KEGG R00516

13. dATP:cytidine 5'-phosphotransferase, EC 2.7.1.48
   H(+) + CMP + dADP ⇌ dATP + cytidine  (intracellular)
   Genes: Ccan_09630
   KEGG R01548

14. dGTP:cytidine 5'-phosphotransferase, EC 2.7.1.48
   2 H(+) + CMP + dGDP ⇌ cytidine + dGTP(3-)  (intracellular)
   Genes: Ccan_09630
   KEGG R02091

15. dTTP:cytidine 5'-phosphotransferase, EC 2.7.1.48
   2 H(+) + dTDP + CMP ⇌ cytidine + dTTP(3-)  (intracellular)
   Genes: Ccan_09630
   KEGG R02096

16. dCTP:cytidine 5'-phosphotransferase, EC 2.7.1.48
   2 H(+) + CMP + dCDP ⇌ cytidine + dCTP(3-)  (intracellular)
   Genes: Ccan_09630
   KEGG R02371

17. dUTP:cytidine 5'-phosphotransferase, EC 2.7.1.48
   2 H(+) + CMP + dUDP ⇌ cytidine + dUTP(3-)  (intracellular)
   Genes: Ccan_09630
   KEGG R02372

18. Cytidine-5'-monophosphate phosphohydrolase, EC 3.1.3.1, 3.1.3.2, 3.1.3.5
   H2O + CMP ⇌ cytidine + phosphate  (intracellular)
   Genes: Ccan_10790 or Ccan_11810
   KEGG R00511

19. Cytidine aminohydrolase, EC 3.5.4.5
   H(+) + H2O + cytidine ⇌ NH4(+) + uridine  (intracellular)
   Genes: Ccan_17660 or MetaCyc_GH4O_1817_MONOMER
   KEGG R01878

20. UTP:ammonia ligase (ADP-forming), EC 6.3.4.2
   2 H(+) + CTP(3-) + ADP + phosphate ⇌ UTP (3-) + NH4(+) + ATP  (intracellular)
   Genes: Ccan_11480
   KEGG R00571

21. dCMP aminohydrolase, EC 3.5.4.12, 3.5.4.14
   H(+) + H2O + dCMP(2-) ⇌ NH4(+) + dUMP  (intracellular)
   Genes: Ccan_15560 or MetaCyc_GH4O_1599_MONOMER
   KEGG R01663

22. dUTP nucleotidohydrolase, EC 3.6.1.19, 3.6.1.23
   H2O + dUTP(3-) ⇌ H(+) + diphosphate(3-) + dUMP  (intracellular)
   Genes: Ccan_17020 or Ccan_09550 or Ccan_12140 or MetaCyc_GH4O_1755_MONOMER or MetaCyc_GH4O_1752_MONOMER
   KEGG R02100

23. ATP:deoxyuridine 5'-phosphotransferase, EC 2.7.1.21, 2.7.1.76
   H(+) + dUMP + ADP ⇌ ATP + 2'-deoxyuridine  (intracellular)
   Genes: Ccan_20530 or MetaCyc_GH4O_2108_MONOMER
   KEGG R02099

24. Deoxycytidine aminohydrolase, EC 3.5.4.14, 3.5.4.5
   H(+) + H2O + 2'-deoxycytidine ⇌ NH4(+) + 2'-deoxyuridine  (intracellular)
   Genes: Ccan_17660
   KEGG R02485

25. deoxyuridine:orthophosphate 2-deoxy-D-ribosyltransferase, EC 2.4.2.1, 2.4.2.2, 2.4.2.23, 2.4.2.4
   2'-deoxyuridine + phosphate ⇌ uracil + 2-deoxy-alpha-D-ribose 1-phosphate(2-)  (intracellular)
   Genes: Ccan_20750
   KEGG R02484

26. thymidine:phosphate deoxy-alpha-D-ribosyltransferase, EC 2.4.2.2, 2.4.2.4
   thymidine + phosphate ⇌ thymine + 2-deoxy-alpha-D-ribose 1-phosphate(2-)  (intracellular)
   KEGG R01570

27. Uridine:phosphate alpha-D-ribosyltransferase, EC 2.4.2.2, 2.4.2.3
   uridine + phosphate ⇌ uracil + alpha-D-ribose 1-phosphate(2-)  (intracellular)
   Genes: Ccan_19670 or MetaCyc_GH4O_2020_MONOMER
   KEGG R01876

28. Cytosine aminohydrolase, EC 3.5.4.1
   H(+) + H2O + cytosine ⇌ NH4(+) + uracil  (intracellular)
   Genes: MetaCyc_GH4O_2076_MONOMER
   KEGG R00974

29. dCTP aminohydrolase, EC 3.5.4.13, 3.5.4.14
   H(+) + H2O + dCTP(3-) ⇌ NH4(+) + dUTP(3-)  (intracellular)
   Genes: MetaCyc_GH4O_1752_MONOMER
   KEGG R02325

30. dUTP:uridine 5'-phosphotransferase, EC 2.7.1.48
   2 H(+) + dUDP + UMP(2-) ⇌ uridine + dUTP(3-)  (intracellular)
   Genes: Ccan_09630
   KEGG R02332

31. 2'-Deoxyuridine 5'-triphosphate:oxydized-thioredoxin 2'-oxidoreductase, EC 1.17.4.2
   thioredoxin disulfide + H2O + dUTP(3-) ⇌ UTP (3-) + thioredoxin  (intracellular)
   Genes: Ccan_16800
   KEGG R02023

32. 2'-Deoxyuridine 5'-diphosphate:oxidized-thioredoxin 2'-oxidoreductase, EC 1.17.4.1
   thioredoxin + UDP ⇌ thioredoxin disulfide + H2O + dUDP  (intracellular)
   Genes: Ccan_11490 or Ccan_11500 or MetaCyc_GH4O_1182_MONOMER or MetaCyc_GH4O_1183_MONOMER
   KEGG R02018

33. ATP:dUDP phosphotransferase, EC 2.7.4.6
   H(+) + ATP + dUDP ⇌ dUTP(3-) + ADP  (intracellular)
   Genes: Ccan_04170 or MetaCyc_GH4O_426_MONOMER
   KEGG R02331

34. NADPH:oxidized-thioredoxin oxidoreductase, EC 1.6.4.5, 1.8.1.9
   H(+) + thioredoxin disulfide + NADPH ⇌ thioredoxin + NADP(+)  (intracellular)
   Genes: Ccan_01690 or Ccan_04190 or MetaCyc_GH4O_428_MONOMER
   KEGG R02016

35. 2'-Deoxyuridine 5'-triphosphate:oxydized-thioredoxin 2'-oxidoreductase, EC 1.17.4.2
   thioredoxin + CTP(3-) ⇌ thioredoxin disulfide + H2O + dCTP(3-)  (intracellular)
   Genes: Ccan_16800
   KEGG R02022

36. dCTP:uridine 5'-phosphotransferase, EC 2.7.1.48
   2 H(+) + dCDP + UMP(2-) ⇌ uridine + dCTP(3-)  (intracellular)
   Genes: Ccan_09630
   KEGG R02327

37. ATP:dCDP phosphotransferase, EC 2.7.4.6
   H(+) + ATP + dCDP ⇌ dCTP(3-) + ADP  (intracellular)
   Genes: Ccan_04170 or MetaCyc_GH4O_426_MONOMER
   KEGG R02326

38. Deoxycytidine triphosphate:DNA deoxynucleotidyltransferase (DNA-directed), EC 2.7.7.7
   diphosphate(3-) + DNA ⇌ dCTP(3-) + DNA  (intracellular)
   Genes: Ccan_02900 or Ccan_07640 or Ccan_10400 or Ccan_10750 or Ccan_14510 or Ccan_16090 or Ccan_16290 or Ccan_17220 or Ccan_20730
   KEGG R00377

39. deoxythymidine triphosphate:DNA deoxynucleotidyltransferase (DNA-directed), EC 2.7.7.7
   diphosphate(3-) + DNA ⇌ dTTP(3-) + DNA  (intracellular)
   Genes: Ccan_02900 or Ccan_07640 or Ccan_10400 or Ccan_10750 or Ccan_14510 or Ccan_16090 or Ccan_16290 or Ccan_17220 or Ccan_20730
   KEGG R00378

40. dTTP:uridine 5'-phosphotransferase, EC 2.7.1.48
   2 H(+) + dTDP + UMP(2-) ⇌ uridine + dTTP(3-)  (intracellular)
   Genes: Ccan_09630
   KEGG R02097

41. ATP:dTDP phosphotransferase, EC 2.7.4.6
   H(+) + dTDP + ATP ⇌ dTTP(3-) + ADP  (intracellular)
   Genes: Ccan_04170 or MetaCyc_GH4O_426_MONOMER
   KEGG R02093

42. dATP:uridine 5'-phosphotransferase, EC 2.7.1.48
   H(+) + dADP + UMP(2-) ⇌ dATP + uridine  (intracellular)
   Genes: Ccan_09630
   KEGG R01549

43. dGTP:uridine 5'-phosphotransferase, EC 2.7.1.48
   2 H(+) + dGDP + UMP(2-) ⇌ uridine + dGTP(3-)  (intracellular)
   Genes: Ccan_09630
   KEGG R01880

44. Uridine 5'-monophosphate phosphohydrolase, EC 3.1.3.1, 3.1.3.2, 3.1.3.25, 3.1.3.31, 3.1.3.5, 3.1.4.16
   H2O + UMP(2-) ⇌ uridine + phosphate  (intracellular)
   Genes: Ccan_10790 or Ccan_11810
   KEGG R00963

45. 2'-Deoxycytidine diphosphate:oxidized-thioredoxin 2'-oxidoreductase, EC 1.17.4.1
   thioredoxin + CDP ⇌ thioredoxin disulfide + H2O + dCDP  (intracellular)
   Genes: Ccan_11490 or Ccan_11500
   KEGG R02024

46. ATP:dCMP phosphotransferase, EC 2.7.4.14, 2.7.4.25, 2.7.4.-
   dCDP + ADP ⇌ dCMP(2-) + ATP  (intracellular)
   Genes: Ccan_05560 or MetaCyc_GH4O_569_MONOMER
   KEGG R01665

47. 2'-Deoxycytidine 5'-monophosphate phosphohydrolase, EC 3.1.3.-, 3.1.3.5
   H2O + dCMP(2-) ⇌ 2'-deoxycytidine + phosphate  (intracellular)
   Genes: Ccan_10790 or Ccan_11810
   KEGG R01664

48. dCDP nucleotidohydrolase, EC 3.6.1.12, 3.6.1.15, 3.6.1.19, 3.6.1.6, 3.6.1.9
   H2O + dCDP ⇌ H(+) + dCMP(2-) + phosphate  (intracellular)
   Genes: Ccan_05560
   KEGG R01667

49. UTP:RNA uridylyltransferase, EC 2.7.7.48, 2.7.7.52, 2.7.7.6
   diphosphate(3-) + A 3'-phosphopolynucleotide ⇌ UTP (3-) + A 3'-phosphopolynucleotide  (intracellular)
   Genes: Ccan_04670 or Ccan_16840 or Ccan_16860
   KEGG R00443

50. polyribonucleotide:phosphate uridylyltransferase, EC 2.7.7.8
   UDP + A 3'-phosphopolynucleotide ⇌ A 3'-phosphopolynucleotide + phosphate  (intracellular)
   Genes: Ccan_20500
   KEGG R00438

51. CTP:RNA cytidylyltransferase (DNA-directed), EC 2.7.7.48, 2.7.7.6
   A 3'-phosphopolynucleotide + CTP(3-) ⇌ diphosphate(3-) + A 3'-phosphopolynucleotide  (intracellular)
   Genes: Ccan_04670 or Ccan_16840 or Ccan_16860
   KEGG R00442

52. polyribonucleotide:phosphate cytidylyltransferase, EC 2.7.7.8
   CDP + A 3'-phosphopolynucleotide ⇌ A 3'-phosphopolynucleotide + phosphate  (intracellular)
   Genes: Ccan_20500
   KEGG R00440

53. Uridine triphosphate pyrophosphohydrolase, EC 3.1.3.31, 3.1.4.1, 3.6.1.19, 3.6.1.23, 3.6.1.8, 3.6.1.9
   H(+) + diphosphate(3-) + UMP(2-) ⇌ UTP (3-) + H2O  (intracellular)
   Genes: Ccan_09550 or Ccan_12140
   KEGG R00662

54. ATP:UDP phosphotransferase, EC 2.7.4.6
   H(+) + UDP + ATP ⇌ UTP (3-) + ADP  (intracellular)
   Genes: Ccan_04170
   KEGG R00156

55. UTP:L-glutamine amido-ligase (ADP-forming), EC 6.3.4.2
   2 H(+) + CTP(3-) + ADP + L-glutamate + phosphate ⇌ UTP (3-) + H2O + ATP + L-glutamine zwitterion  (intracellular)
   Genes: Ccan_11480 or MetaCyc_GH4O_1181_MONOMER
   KEGG R00573

56. hydrogen-carbonate:L-glutamine amido-ligase (ADP-forming, carbamate-phosphorylating), EC 6.3.5.5
   H2O + 2 ATP + L-glutamine zwitterion + bicarbonate ⇌ 2 H(+) + carbamoyl phosphate(2-) + 2 ADP + L-glutamate + phosphate  (intracellular)
   Genes: Ccan_04690 or Ccan_06250 or MetaCyc_GH4O_478_MONOMER
   KEGG R00575

57. carbamoyl-phosphate:L-aspartate carbamoyltransferase, EC 2.1.3.2
   H(+) + N-carbamoyl-L-aspartate(2-) + phosphate ⇌ carbamoyl phosphate(2-) + L-aspartate(1-)  (intracellular)
   Genes: Ccan_14860 or MetaCyc_GH4O_1527_MONOMER
   KEGG R01397

58. UTP phosphohydrolase, EC 3.1.3.31, 3.1.3.8, 3.6.1.15, 3.6.1.28, 3.6.1.3, 3.6.1.39, 3.6.1.5, 3.6.1.6, 3.6.1.9, 3.6.3.44, 3.6.4.1, 3.6.4.12, 3.6.4.13, 3.6.4.2, 3.6.4.8, 3.6.4.9
   H(+) + H(+) + UDP + phosphate ⇌ UTP (3-) + H2O  (intracellular)
   Genes: MetaCyc_GH4O_1248_MONOMER or MetaCyc_GH4O_2074_MONOMER or MetaCyc_GH4O_2370_MONOMER
   KEGG R00159

59. 5,10-Methylenetetrahydrofolate:dUMP C-methyltransferase, EC 2.1.1.45
   (6R)-5,10-methylenetetrahydrofolate + dUMP ⇌ dTMP + dihydrofolate(2-)  (intracellular)
   Genes: Ccan_02200 or MetaCyc_GH4O_224_MONOMER
   KEGG R02101

60. Thymidylate 5'-phosphohydrolase, EC 3.1.3.35, 3.1.3.5
   H2O + dTMP ⇌ thymidine + phosphate  (intracellular)
   Genes: Ccan_10790 or Ccan_11810
   KEGG R01569

61. ATP:thymidine 5'-phosphotransferase, EC 2.7.1.21
   H(+) + dTMP + ADP ⇌ ATP + thymidine  (intracellular)
   Genes: Ccan_20530 or MetaCyc_GH4O_2108_MONOMER
   KEGG R01567

62. ATP:dTMP phosphotransferase, EC 2.7.4.12, 2.7.4.9
   dTDP + ADP ⇌ dTMP + ATP  (intracellular)
   KEGG R02094

63. UDP phosphohydrolase, EC 3.1.3.31, 3.6.1.15, 3.6.1.22, 3.6.1.42, 3.6.1.5, 3.6.1.6, 3.6.1.9, 3.6.4.9
   UDP + H2O ⇌ H(+) + UMP(2-) + phosphate  (intracellular)
   KEGG R00155

64. (S)-dihydroorotate:fumarate oxidoreductase, EC 1.3.98.1
   orotate + succinate(2-) ⇌ (S)-dihydroorotate + fumarate(2-)  (intracellular)
   Genes: Ccan_07000 or MetaCyc_GH4O_720_MONOMER or MetaCyc_GH4O_1781_MONOMER
   KEGG R01867

65. (S)-dihydroorotate amidohydrolase, EC 3.5.2.3
   H2O + (S)-dihydroorotate ⇌ H(+) + N-carbamoyl-L-aspartate(2-)  (intracellular)
   Genes: Ccan_03130 or Ccan_10340 or MetaCyc_GH4O_1066_MONOMER
   KEGG R01993

66. (S)-dihydroorotate:quinone oxidoreductase, EC 1.3.5.2
   orotate + a quinol ⇌ a quinone + (S)-dihydroorotate  (intracellular)
   Genes: Ccan_07000
   KEGG R01868

67. (S)-dihydroorotate:NAD+ oxidoreductase, EC 1.3.1.14, 1.3.3.2, 1.3.99.11
   H(+) + NADH(2-) + orotate ⇌ (S)-dihydroorotate + NAD(+)  (intracellular)
   Genes: Ccan_07000
   KEGG R01869

68. ATP:CDP phosphotransferase, EC 2.7.4.3, 2.7.4.6
   H(+) + CDP + ATP ⇌ CTP(3-) + ADP  (intracellular)
   Genes: Ccan_04170 or MetaCyc_GH4O_426_MONOMER
   KEGG R00570

69. CTP phosphohydrolase, EC 3.1.3.2, 3.1.3.8, 3.1.4.16, 3.1.4.37, 3.6.1.15, 3.6.1.28, 3.6.1.3, 3.6.1.5, 3.6.1.6, 3.6.1.9, 3.6.3.44, 3.6.4.1, 3.6.4.12, 3.6.4.13, 3.6.4.2, 3.6.4.8, 3.6.4.9
   H2O + CTP(3-) ⇌ H(+) + CDP + phosphate  (intracellular)
   Genes: MetaCyc_GH4O_1248_MONOMER or MetaCyc_GH4O_2074_MONOMER or MetaCyc_GH4O_2370_MONOMER
   KEGG R00569

70. ATP:CMP phosphotransferase, EC 2.7.4.14, 2.7.4.25, 2.7.4.3
   CDP + ADP ⇌ ATP + CMP  (intracellular)
   Genes: Ccan_05560 or MetaCyc_GH4O_569_MONOMER
   KEGG R00512

71. CDP phosphohydrolase, EC 3.1.3.2, 3.1.3.31, 3.1.4.16, 3.1.4.37, 3.6.1.15, 3.6.1.5, 3.6.1.6, 3.6.1.9, 3.6.4.9
   H2O + CDP ⇌ H(+) + CMP + phosphate  (intracellular)
   KEGG R00514

Genes: Ccan_11490, Ccan_11500, MetaCyc_GH4O_1182_MONOMER, MetaCyc_GH4O_1183_MONOMER, Ccan_05500, Ccan_05560, MetaCyc_GH4O_563_MONOMER, MetaCyc_GH4O_569_MONOMER, Ccan_04690, Ccan_06250, MetaCyc_GH4O_478_MONOMER, Ccan_14860, MetaCyc_GH4O_1527_MONOMER, Ccan_03130, Ccan_10340, MetaCyc_GH4O_1066_MONOMER, Ccan_07000, MetaCyc_GH4O_720_MONOMER, MetaCyc_GH4O_1781_MONOMER, Ccan_14940, MetaCyc_GH4O_1535_MONOMER, Ccan_20500, Ccan_04670, Ccan_16840, Ccan_16860, Ccan_04170, Ccan_11480, MetaCyc_GH4O_1181_MONOMER, Ccan_09680, Ccan_14870, Ccan_21960, MetaCyc_GH4O_997_MONOMER, MetaCyc_GH4O_1528_MONOMER, MetaCyc_GH4O_2252_MONOMER, Ccan_09630, MetaCyc_GH4O_992_MONOMER, Ccan_10790, Ccan_11810, Ccan_19670, MetaCyc_GH4O_2020_MONOMER, MetaCyc_GH4O_426_MONOMER, Ccan_17660, MetaCyc_GH4O_1817_MONOMER, Ccan_01690, Ccan_04190, MetaCyc_GH4O_428_MONOMER, Ccan_16800, Ccan_02900, Ccan_07640, Ccan_10400, Ccan_10750, Ccan_14510, Ccan_16090, Ccan_16290, Ccan_17220, Ccan_20730, Ccan_15560, MetaCyc_GH4O_1599_MONOMER, Ccan_17020, Ccan_09550, Ccan_12140, MetaCyc_GH4O_1755_MONOMER, MetaCyc_GH4O_1752_MONOMER, Ccan_20530, MetaCyc_GH4O_2108_MONOMER, Ccan_20750, Ccan_02200, MetaCyc_GH4O_224_MONOMER, Ccan_08430, MetaCyc_GH4O_869_MONOMER, MetaCyc_GH4O_2076_MONOMER, MetaCyc_GH4O_1248_MONOMER, MetaCyc_GH4O_2074_MONOMER, MetaCyc_GH4O_2370_MONOMER

Subsystem: Pyrimidine metabolism